Lysine degradation in an organism or community that the file does not name
Subsystem of allOutput (diCenzo-GC/S_meliloti_pSymA_swapping), a genome-scale metabolic model of an organism or community that the file does not name. It holds 6 reactions and 8 genes.
The model file names no subsystems; reactions are grouped by the subsystem or pathway that their identifiers have in BiGG, VMH, KEGG or MetaCyc, so a group may be only a fragment of its pathway.

reaction | equation | compartment | EC | gene rule | PMID
rxn01580_c0: L-Pipecolate:oxygen 1,6-oxidoreductase | O2 + L-Pipecolate => H2O2 + delta1-Piperideine-6-L-carboxylate | cytosol | 1.5.3.7 | Annotated_BL225C.CDS.9165 | -
rxn00321_c0: L-Lysine 2,3-aminomutase | L-Lysine <=> L-beta-Lysine | cytosol | 5.4.3.2 | Annotated_BL225C.CDS.10518 | -
rxn00322_c0: L-Lysine carboxy-lyase | H+ + L-Lysine => CO2 + Cadaverine | cytosol | 4.1.1.18 | Annotated_BL225C.CDS.11341 or Annotated_BL225C.CDS.9837 | -
rxn00868_c0: Butanoyl-CoA:(acceptor) 2,3-oxidoreductase | NADH + H+ + Crotonyl-CoA => NAD + Butyryl-CoA | cytosol | 1.3.1.44, 1.3.8.1 | Annotated_BL225C.CDS.11782 or Annotated_BL225C.CDS.9207 or Annotated_BL225C.CDS.11177 | -
rxn01630_c0: 5-Aminopentanamide amidohydrolase | H2O + 5-Aminopentanamide => NH3 + 5-Aminopentanoate | cytosol | 3.5.1.30 | Annotated_BL225C.CDS.9454 | -
rxn02916_c0: 6-Amino-2-oxohexanoate cyclation | 2-Oxo-6-aminocaproate => H2O + H+ + delta1-Piperideine-2-carboxylate | cytosol | - | unknown gene (can also be spontaneous) | -